1262777.0 (lanl/friendlyNets): Lysine biosynthesis
Organism: Clostridium sp. CAG:167
14 reactions and 8 genes.
The model file names no subsystems; reactions are grouped by the subsystem or pathway that their identifiers have in BiGG, VMH, KEGG or MetaCyc, so a group may be only a fragment of its pathway.

1. L-aspartate-4-semialdehyde hydro-lyase [adding pyruvate and cyclizing; (2S,4S)-4-hydroxy-2,3,4,5-tetrahydrodipicolinate-forming] (rxn40037_c0), EC 4.3.3.7
   Pyruvate + L-Aspartate4-semialdehyde <-> (2S,4S)-4-Hydroxy-2,3,4,5-tetrahydrodipicolinate + H2O + H+  (cytosol)
   Genes: CCZ90608.1

2. 2,3,4,5-tetrahydrodipicolinate:NADP+ 4-oxidoreductase (rxn39452_c0)
   H2O + NADP + tetrahydrodipicolinate <-> NADPH + H+ + (2S,4S)-4-Hydroxy-2,3,4,5-tetrahydrodipicolinate  (cytosol)
   Genes: CCZ90609.1

3. 2,3,4,5-tetrahydrodipicolinate:NAD+ 4-oxidoreductase (rxn39451_c0), EC 1.17.1.8
   H2O + NAD + tetrahydrodipicolinate <-> NADH + H+ + (2S,4S)-4-Hydroxy-2,3,4,5-tetrahydrodipicolinate  (cytosol)
   Genes: CCZ90609.1

4. LL-2,6-Diaminoheptanedioate 2-epimerase (rxn01974_c0), EC 5.1.1.7
   LL-2,6-Diaminopimelate <-> meso-2,6-Diaminopimelate  (cytosol)
   Genes: CCZ91624.1

5. UDP-N-acetylmuramoyl-L-alanyl-D-glutamate:(L)-meso-2,6-diaminoheptanedioate gamma-ligase (ADP-forming) (rxn02011_c0), EC 6.3.2.13
   UDP-N-acetylmuramoyl-L-alanyl-D-glutamate + ATP + meso-2,6-Diaminopimelate -> UDP-N-acetylmuramoyl-L-alanyl-D-gamma-glutamyl-meso-2-6-diaminopimelate + ADP + Phosphate + H+  (cytosol)
   Genes: CCZ90647.1

6. UDP-N-acetylmuramoyl-L-alanyl-D-glutamyl-meso-2,6-diaminoheptanedioate:D-alanyl-D-alanine ligase(ADP-forming) (rxn03164_c0), EC 6.3.2.10, 6.3.2.15
   ATP + Ala-Ala + UDP-N-acetylmuramoyl-L-alanyl-D-gamma-glutamyl-meso-2-6-diaminopimelate -> ADP + Phosphate + H+ + UDP-N-acetylmuramoyl-L-alanyl-D-glutamyl-6-carboxy-L-lysyl-D-alanyl- D-alanine  (cytosol)
   Genes: CCZ90822.1

7. meso-2,6-diaminoheptanedioate:NADP+ oxidoreductase (deaminating) (rxn01991_c0), EC 1.4.1.16
   H2O + NADP + meso-2,6-Diaminopimelate <-> L-2-Amino-6-oxopimelate + NADPH + NH3 + H+  (cytosol)
   Genes: CCZ91286.1

8. rxn03012 (rxn03012_c0), EC 3.5.99.-
   L-2-Amino-6-oxopimelate -> H2O + H+ + tetrahydrodipicolinate  (cytosol)

9. 2,3,4,5-Tetrahydrodipicolinate:NADP+ oxidoreductase (rxn02929_c0), EC 1.3.1.26
   NADP + tetrahydrodipicolinate <-> NADPH + H+ + Dihydrodipicolinate  (cytosol)
   Genes: CCZ90609.1

10. Acetyl-CoA:L-2,3,4,5-tetrahydrodipicolinate N2-acetyltransferase (rxn03030_c0), EC 2.3.1.89
   H2O + Acetyl-CoA + tetrahydrodipicolinate -> CoA + L-2-Acetamido-6-oxopimelate  (cytosol)

11. Acetyl-L,L-diaminopimelate aminotransferase (rxn03086_c0), EC 2.6.1.-
   L-2-Acetamido-6-oxopimelate + L-Glutamate -> N-acetyl-LL-2,6-diaminopimelate + 2-Oxoglutarate  (cytosol)

12. LL-2,6-diaminoheptanedioate:2-oxoglutarate aminotransferase (rxn07441_c0), EC 2.6.1.83
   2-Oxoglutarate + LL-2,6-Diaminopimelate -> tetrahydrodipicolinate + H2O + L-Glutamate + H+  (cytosol)
   Genes: CCZ91761.1

13. N6-Acetyl-LL-2,6-diaminoheptanedioate amidohydrolase (rxn01972_c0), EC 3.5.1.47
   H2O + N-acetyl-LL-2,6-diaminopimelate -> Acetate + LL-2,6-Diaminopimelate  (cytosol)

14. meso-2,6-diaminoheptanedioate carboxy-lyase (L-lysine-forming) (rxn00313_c0), EC 4.1.1.20
   H+ + meso-2,6-Diaminopimelate -> L-Lysine + CO2  (cytosol)
   Genes: CCZ91229.1

Genes: CCZ91624.1, CCZ90647.1, CCZ91286.1, CCZ91229.1, CCZ91761.1, CCZ90822.1, CCZ90609.1, CCZ90608.1